HepG2_ecModel_batch_MEM (SysBioChalmers/EnzymeConstrained_humanModels): Transport, nuclear
Organism: an organism or community that the file does not name
45 reactions and 2 genes.
The model file names no subsystems; reactions are grouped by the subsystem or pathway that their identifiers have in BiGG, VMH, KEGG or MetaCyc, so a group may be only a fragment of its pathway.

1. HMR_4277
   NH3 [cytosol] => NH3 [nucleus]

2. HMR_7765
   SAM [cytosol] => SAM [nucleus]

3. HMR_7767
   SAH [cytosol] => SAH [nucleus]

4. HMR_7792
   GTP [cytosol] => GTP [nucleus]

5. HMR_8028
   N6,N6,N6-trimethyl-L-lysine [nucleus] => N6,N6,N6-trimethyl-L-lysine [endoplasmic reticulum]

6. HMR 1095 (HMR_1095)
   H+ [cytosol] => H+ [nucleus]

7. (reversible) (HMR_4277_REV)
   NH3 [nucleus] => NH3 [cytosol]

8. (reversible) (HMR_7765_REV)
   SAM [nucleus] => SAM [cytosol]

9. (reversible) (HMR_7767_REV)
   SAH [nucleus] => SAH [cytosol]

10. (reversible) (HMR_7792_REV)
   GTP [nucleus] => GTP [cytosol]

11. (reversible) (HMR_1095_REV)
   H+ [nucleus] => H+ [cytosol]

12. HMR_2564
   EPA [cytosol] => EPA [nucleus]

13. (reversible) (HMR_2564_REV)
   EPA [nucleus] => EPA [cytosol]

14. HMR_4274
   deamido-NAD [cytosol] => deamido-NAD [nucleus]

15. (reversible) (HMR_4274_REV)
   deamido-NAD [nucleus] => deamido-NAD [cytosol]

16. HMR_4535
   CMP-N-acetylneuraminate [cytosol] => CMP-N-acetylneuraminate [nucleus]
   Genes: SLC35A1

17. (reversible) (HMR_4535_REV)
   CMP-N-acetylneuraminate [nucleus] => CMP-N-acetylneuraminate [cytosol]
   Genes: SLC35A1

18. HMR 6617 (HMR_6617)
   thioredoxin [cytosol] => thioredoxin [nucleus]

19. (reversible) (HMR_6617_REV)
   thioredoxin [nucleus] => thioredoxin [cytosol]

20. HMR 6619 (HMR_6619)
   oxidized thioredoxin [cytosol] => oxidized thioredoxin [nucleus]

21. (reversible) (HMR_6619_REV)
   oxidized thioredoxin [nucleus] => oxidized thioredoxin [cytosol]

22. HMR_7653
   5-pp-inspP5 [cytosol] => 5-pp-inspP5 [nucleus]

23. (reversible) (HMR_7653_REV)
   5-pp-inspP5 [nucleus] => 5-pp-inspP5 [cytosol]

24. HMR_7664
   biocytin [cytosol] => biocytin [nucleus]

25. (reversible) (HMR_7664_REV)
   biocytin [nucleus] => biocytin [cytosol]

26. HMR_8024
   L-lysine [cytosol] => L-lysine [nucleus]

27. (reversible) (HMR_8024_REV)
   L-lysine [nucleus] => L-lysine [cytosol]

28. HMR_8082
   cGMP [cytosol] => cGMP [nucleus]

29. (reversible) (HMR_8082_REV)
   cGMP [nucleus] => cGMP [cytosol]

30. HMR_8412
   O2- [cytosol] => O2- [nucleus]

31. (reversible) (HMR_8412_REV)
   O2- [nucleus] => O2- [cytosol]

32. HMR 8476 (HMR_8476)
   deoxycytidine [cytosol] => deoxycytidine [nucleus]
   Genes: SLC29A1

33. (reversible) (HMR_8476_REV)
   deoxycytidine [nucleus] => deoxycytidine [cytosol]
   Genes: SLC29A1

34. HMR_8639
   DNA [cytosol] => DNA [nucleus]

35. (reversible) (HMR_8639_REV)
   DNA [nucleus] => DNA [cytosol]

36. HMR_8789
   nicotinamide D-ribonucleotide [cytosol] => nicotinamide D-ribonucleotide [nucleus]

37. (reversible) (HMR_8789_REV)
   nicotinamide D-ribonucleotide [nucleus] => nicotinamide D-ribonucleotide [cytosol]

38. HMR_8828
   PI pool [cytosol] => PI pool [nucleus]

39. (reversible) (HMR_8828_REV)
   PI pool [nucleus] => PI pool [cytosol]

40. HMR_8840
   1D-myo-inositol-1,3,4,6-tetrakisphosphate [cytosol] => 1D-myo-inositol-1,3,4,6-tetrakisphosphate [nucleus]

41. (reversible) (HMR_8840_REV)
   1D-myo-inositol-1,3,4,6-tetrakisphosphate [nucleus] => 1D-myo-inositol-1,3,4,6-tetrakisphosphate [cytosol]

42. HMR_8844
   1D-myo-inositol-bisdiphosphate-tetrakisphosphate [cytosol] => 1D-myo-inositol-bisdiphosphate-tetrakisphosphate [nucleus]

43. (reversible) (HMR_8844_REV)
   1D-myo-inositol-bisdiphosphate-tetrakisphosphate [nucleus] => 1D-myo-inositol-bisdiphosphate-tetrakisphosphate [cytosol]

44. HMR_8638
   se-adenosylselenomethionine [cytosol] => se-adenosylselenomethionine [nucleus]

45. (reversible) (HMR_8638_REV)
   se-adenosylselenomethionine [nucleus] => se-adenosylselenomethionine [cytosol]